A KEGG organism pathway
Organism: Streptococcus salivarius HSISS4 (Prokaryotes > Bacteria > Bacilli > Streptococcus) (part 2 of 2)
Projected from a reference pathway through KEGG orthologs, so not all of it need apply to this organism.

## Further reactions
  Pyruvate <=> Acetyl-CoA. Pyruvate + CoA + NAD+ <=> Acetyl-CoA + CO2 + NADH + H+ (R00209, EC 1.2.1.104). Catalysed by pyruvate dehydrogenase E1 component subunit alpha: acoA2 (HSISS4_00911); pyruvate dehydrogenase E1 component subunit beta: acoB2 (HSISS4_00912); dihydrolipoyl dehydrogenase: acoL1, acoL2; pyruvate dehydrogenase E2 component (dihydrolipoyllysine-residue acetyltransferase): acoC1 (HSISS4_00603), acoC2 (HSISS4_00913).
  L-Tyrosine <=> 3-(4-Hydroxyphenyl)pyruvate. L-Tyrosine + 2-Oxoglutarate <=> 3-(4-Hydroxyphenyl)pyruvate + L-Glutamate (R00734, EC 2.6.1.9). Catalysed by histidinol-phosphate aminotransferase: aspC2A.
  Dimethylallyl diphosphate <=> tRNA containing 6-isopentenyladenosine. Dimethylallyl diphosphate + tRNA adenine <=> Diphosphate + tRNA containing 6-isopentenyladenosine (R01122, EC 2.5.1.75). Catalysed by tRNA dimethylallyltransferase: miaA (HSISS4_00807).
  Menaquinone <=> Menaquinol. Menaquinone + H+ + NADH <=> Menaquinol + NAD+ (R02964, EC 1.6.5.2). Catalysed by NAD(P)H dehydrogenase (quinone): HSISS4_01708; NAD(P)H dehydrogenase (quinone): HSISS4_01019.
  Phylloquinol <=> Phylloquinone. Phylloquinone + NADH + H+ <=> Phylloquinol + NAD+ (R03816, EC 1.6.5.2). Catalysed by NAD(P)H dehydrogenase (quinone): HSISS4_01708; NAD(P)H dehydrogenase (quinone): HSISS4_01019.
  (S)-2-Acetolactate <=> (R)-Acetoin. (S)-2-Acetolactate <=> (R)-Acetoin + CO2 (R02948, EC 4.1.1.5). Catalysed by acetolactate decarboxylase: aldB (HSISS4_01024).
  Diacetyl <=> (S)-Acetoin. Diacetyl + NADH + H+ <=> (S)-Acetoin + NAD+ (R09078, EC 1.1.1.304). Catalysed by meso-butanediol dehydrogenase / (S,S)-butanediol dehydrogenase / diacetyl reductase: HSISS4_01030.
  L-Valine <=> 3-Methyl-2-oxobutanoic acid. L-Valine + Pyruvate <=> 3-Methyl-2-oxobutanoic acid + L-Alanine (R01215, EC 2.6.1.66). Catalysed by alanine-synthesizing transaminase: aspC2B (HSISS4_01549).
  2-Oxoglutarate <=> Succinyl-CoA. 2-Oxoglutarate + CoA + NAD+ <=> Succinyl-CoA + CO2 + NADH + H+ (R08549, EC 1.2.1.105). Catalysed by dihydrolipoyl dehydrogenase: acoL1, acoL2.
  L-Glutamate <=> L-Glutamyl 5-phosphate. ATP + L-Glutamate <=> ADP + L-Glutamyl 5-phosphate (R00239, EC 2.7.2.11). Catalysed by glutamate 5-kinase: proB (HSISS4_01606).
  L-Glutamate <=> N-Acetyl-L-glutamate. Acetyl-CoA + L-Glutamate <=> CoA + N-Acetyl-L-glutamate (R00259, EC 2.3.1.1). Catalysed by glutamate N-acetyltransferase / amino-acid N-acetyltransferase: argJ (HSISS4_00385).
  N-Acetyl-L-glutamate <=> N-Acetyl-L-glutamate 5-phosphate. ATP + N-Acetyl-L-glutamate <=> ADP + N-Acetyl-L-glutamate 5-phosphate (R02649, EC 2.7.2.8). Catalysed by acetylglutamate kinase: argB (HSISS4_00386).
  3-Phospho-D-glycerate <=> 3-Phospho-D-glyceroyl phosphate. ATP + 3-Phospho-D-glycerate <=> ADP + 3-Phospho-D-glyceroyl phosphate (R01512, EC 2.7.2.3). Catalysed by phosphoglycerate kinase: pgk (HSISS4_01686).
  3-Phospho-D-glycerate <=> 3-Phosphonooxypyruvate. 3-Phospho-D-glycerate + NAD+ <=> 3-Phosphonooxypyruvate + NADH + H+ (R01513, EC 1.1.1.95). Catalysed by D-3-phosphoglycerate dehydrogenase / 2-oxoglutarate reductase: serA (HSISS4_01425).
  L-Serine <=> Pyruvate. L-Serine <=> Pyruvate + Ammonia (R00220, EC 4.3.1.17, 4.3.1.19). Catalysed by L-serine dehydratase: sdaB (HSISS4_01161), sdaA (HSISS4_01162); threonine dehydratase: ilvA (HSISS4_00117).
  L-Serine <=> O-Phospho-L-serine. O-Phospho-L-serine + H2O <=> L-Serine + Orthophosphate (R00582, EC 3.1.3.3). Catalysed by phosphoserine phosphatase: serB (HSISS4_01417).
  O-Phospho-L-serine <=> 3-Phosphonooxypyruvate. O-Phospho-L-serine + 2-Oxoglutarate <=> 3-Phosphonooxypyruvate + L-Glutamate (R04173, EC 2.6.1.52). Catalysed by phosphoserine aminotransferase: serC (HSISS4_01427).
  L-Cystathionine <=> L-Homocysteine. L-Cystathionine + H2O <=> L-Homocysteine + Ammonia + Pyruvate (R01286, EC 4.4.1.13). Catalysed by cysteine-S-conjugate beta-lyase: HSISS4_00280.
  2-(2'-Methylthio)ethylmalic acid <=> 3-(2'-Methylthio)ethylmalic acid (R08620, EC 4.2.1.170). Catalysed by 3-isopropylmalate/(R)-2-methylmalate dehydratase large subunit: leuC.
  2-Oxo-5-methylthiopentanoic acid <=> Homomethionine. 2-Oxo-5-methylthiopentanoic acid + L-Amino acid <=> Homomethionine + 2-Oxo acid (R08622, EC 2.6.1.-). Catalysed by branched-chain amino acid aminotransferase: bcaT.
  L-Homocysteine <=> L-Methionine. 5-Methyltetrahydropteroyltri-L-glutamate + L-Homocysteine <=> Tetrahydropteroyltri-L-glutamate + L-Methionine (R04405, EC 2.1.1.14). Catalysed by 5-methyltetrahydropteroyltriglutamate--homocysteine methyltransferase: metE (HSISS4_01104).
  L-Homocysteine <=> L-Methionine. S-Methyl-L-methionine + L-Homocysteine <=> 2 L-Methionine (R11063, EC 2.1.1.10). Catalysed by homocysteine S-methyltransferase: mmuM (HSISS4_00504).
  D-Glycerate <=> 2-Phospho-D-glycerate. D-Glycerate + ATP <=> 2-Phospho-D-glycerate + ADP (R08572, EC 2.7.1.165). Catalysed by glycerate 2-kinase: grk (HSISS4_00549).
  2-Phospho-D-glycerate <=> Phosphoenolpyruvate. 2-Phospho-D-glycerate <=> Phosphoenolpyruvate + H2O (R00658, EC 4.2.1.11). Catalysed by enolase 1/2/3: eno (HSISS4_00551).
  2-Phospho-D-glycerate <=> 3-Phospho-D-glycerate (R01518, EC 5.4.2.11). Catalysed by 2,3-bisphosphoglycerate-dependent phosphoglycerate mutase: gpmA (HSISS4_00783); 2,3-bisphosphoglycerate-dependent phosphoglycerate mutase: HSISS4_00897.
  Ammonia <=> L-Glutamine. L-Glutamine + H2O <=> L-Glutamate + Ammonia (R00256, EC 6.3.5.5). Catalysed by carbamoyl-phosphate synthase large subunit: carB; carbamoyl-phosphate synthase small subunit: carA.
  L-Proline <=> (S)-1-Pyrroline-5-carboxylate. L-Proline + NAD+ <=> (S)-1-Pyrroline-5-carboxylate + NADH + H+ (R01248, EC 1.5.1.2). Catalysed by pyrroline-5-carboxylate reductase: proC (HSISS4_01754).
  L-Proline <=> (S)-1-Pyrroline-5-carboxylate. L-Proline + NADP+ <=> (S)-1-Pyrroline-5-carboxylate + NADPH + H+ (R01251, EC 1.5.1.2). Catalysed by pyrroline-5-carboxylate reductase: proC.
  Links Glycerol and Glycerone. Glycerol + NAD+ <=> Glycerone + NADH + H+ (R01034, EC 1.1.1.6). Catalysed by glycerol dehydrogenase: HSISS4_01254.
  Phosphatidate <=> CDP-diacylglycerol. CTP + Phosphatidate <=> Diphosphate + CDP-diacylglycerol (R01799, EC 2.7.7.41). Catalysed by phosphatidate cytidylyltransferase: cdsA (HSISS4_00150).
  Phosphatidate <=> 1-Acyl-sn-glycerol 3-phosphate. Phosphatidate + CoA <=> 1-Acyl-sn-glycerol 3-phosphate + Acyl-CoA (R02241, EC 2.3.1.51). Catalysed by 1-acyl-sn-glycerol-3-phosphate acyltransferase: HSISS4_01468.
  1,2-Diacyl-sn-glycerol <=> Phosphatidate. ATP + 1,2-Diacyl-sn-glycerol <=> ADP + Phosphatidate (R02240, EC 2.7.1.107). Catalysed by diacylglycerol kinase (ATP): HSISS4_01458.
  ADP <=> ATP. ATP + NDP <=> ADP + Nucleoside triphosphate (R00331, EC 2.7.4.6). Catalysed by nucleoside-diphosphate kinase: ndk (HSISS4_01032).
  L-Glutamate 5-semialdehyde <=> L-Glutamyl 5-phosphate. L-Glutamate 5-semialdehyde + Orthophosphate + NADP+ <=> L-Glutamyl 5-phosphate + NADPH + H+ (R03313, EC 1.2.1.41). Catalysed by glutamate-5-semialdehyde dehydrogenase: proA (HSISS4_01605).
  N-Acetyl-L-glutamate 5-semialdehyde <=> N-Acetyl-L-glutamate 5-phosphate. N-Acetyl-L-glutamate 5-semialdehyde + Orthophosphate + NADP+ <=> N-Acetyl-L-glutamate 5-phosphate + NADPH + H+ (R03443, EC 1.2.1.38). Catalysed by N-acetyl-gamma-glutamyl-phosphate reductase: argC (HSISS4_00384).
  sn-Glycerol 3-phosphate <=> Glycerone phosphate. sn-Glycerol 3-phosphate + NAD+ <=> Glycerone phosphate + NADH + H+ (R00842, EC 1.1.1.94). Catalysed by glycerol-3-phosphate dehydrogenase (NAD(P)+): gpsA (HSISS4_01734).
  sn-Glycerol 3-phosphate <=> Glycerone phosphate. sn-Glycerol 3-phosphate + NADP+ <=> Glycerone phosphate + NADPH + H+ (R00844, EC 1.1.1.94). Catalysed by glycerol-3-phosphate dehydrogenase (NAD(P)+): gpsA.
  sn-Glycerol 3-phosphate <=> 1-Acyl-sn-glycerol 3-phosphate. Acyl phosphate + sn-Glycerol 3-phosphate <=> 1-Acyl-sn-glycerol 3-phosphate + Orthophosphate (R12241, EC 2.3.1.275). Catalysed by acyl phosphate:glycerol-3-phosphate acyltransferase: HSISS4_00507.
  D-Ribulose 5-phosphate <=> D-Xylulose 5-phosphate (R01529, EC 5.1.3.1). Catalysed by ribulose-phosphate 3-epimerase: rpe (HSISS4_01696).
  D-Fructose 6-phosphate <=> D-Fructose 1,6-bisphosphate. ATP + D-Fructose 6-phosphate <=> ADP + D-Fructose 1,6-bisphosphate (R00756, EC 2.7.1.11). Catalysed by 6-phosphofructokinase 1: pfkA (HSISS4_00789).
  D-Fructose 1,6-bisphosphate <=> Glycerone phosphate + D-Glyceraldehyde 3-phosphate (R01068, EC 4.1.2.13). Catalysed by fructose-bisphosphate aldolase, class II: fba (HSISS4_01793).
  D-Glyceraldehyde 3-phosphate <=> Glycerone phosphate (R01015, EC 5.3.1.1). Catalysed by triosephosphate isomerase (TIM): tpiA (HSISS4_00409).
  D-Glyceraldehyde 3-phosphate <=> 3-Phospho-D-glyceroyl phosphate. D-Glyceraldehyde 3-phosphate + Orthophosphate + NAD+ <=> 3-Phospho-D-glyceroyl phosphate + NADH + H+ (R01061, EC 1.2.1.12). Catalysed by glyceraldehyde 3-phosphate dehydrogenase (phosphorylating): gapA1 (HSISS4_01688).
  D-Glyceraldehyde 3-phosphate + D-Fructose 6-phosphate <=> D-Erythrose 4-phosphate + D-Xylulose 5-phosphate. D-Fructose 6-phosphate + D-Glyceraldehyde 3-phosphate <=> D-Erythrose 4-phosphate + D-Xylulose 5-phosphate (R01067, EC 2.2.1.1). Catalysed by transketolase: tkt (HSISS4_00410).
  D-Glyceraldehyde 3-phosphate + Sedoheptulose 7-phosphate <=> D-Xylulose 5-phosphate + D-Ribose 5-phosphate. Sedoheptulose 7-phosphate + D-Glyceraldehyde 3-phosphate <=> D-Ribose 5-phosphate + D-Xylulose 5-phosphate (R01641, EC 2.2.1.1). Catalysed by transketolase: tkt.
  D-Ribose 5-phosphate <=> 5-Phospho-alpha-D-ribose 1-diphosphate. ATP + D-Ribose 5-phosphate <=> AMP + 5-Phospho-alpha-D-ribose 1-diphosphate (R01049, EC 2.7.6.1). Catalysed by ribose-phosphate pyrophosphokinase: prsA1 (HSISS4_00017), prsA2 (HSISS4_01372).
  D-Ribose 5-phosphate <=> D-Ribulose 5-phosphate (R01056, EC 5.3.1.6). Catalysed by ribose 5-phosphate isomerase A: rpiA (HSISS4_00871).
  2-Oxoadipate <=> Glutaryl-CoA. 2-Oxoadipate + CoA + NAD+ <=> Glutaryl-CoA + CO2 + NADH + H+ (R01933, EC 1.2.1.-). Catalysed by dihydrolipoyl dehydrogenase: acoL1, acoL2.
  Indole <=> L-Tryptophan. L-Serine + Indole <=> L-Tryptophan + H2O (R00674, EC 4.2.1.20). Catalysed by tryptophan synthase alpha chain: trpA; tryptophan synthase beta chain: trpB.
  Prephenate <=> 3-(4-Hydroxyphenyl)pyruvate. Prephenate + NAD+ <=> 3-(4-Hydroxyphenyl)pyruvate + CO2 + NADH + H+ (R01728, EC 1.3.1.12). Catalysed by prephenate dehydrogenase: tyrA (HSISS4_00559).
  Isocitrate <=> Oxalosuccinate. Isocitrate + NADP+ <=> Oxalosuccinate + NADPH + H+ (R01899, EC 1.1.1.42). Catalysed by isocitrate dehydrogenase: icd (HSISS4_00699).
  Oxalosuccinate <=> 2-Oxoglutarate. Oxalosuccinate <=> 2-Oxoglutarate + CO2 (R00268, EC 1.1.1.42). Catalysed by isocitrate dehydrogenase: icd.
  D-Glucose 1-phosphate <=> alpha-D-Glucose 6-phosphate (R00959, EC 5.4.2.2). Catalysed by phosphoglucomutase: pgmA (HSISS4_01102).
  alpha-D-Glucose 6-phosphate <=> beta-D-Glucose 6-phosphate (R02739, EC 5.3.1.9). Catalysed by glucose-6-phosphate isomerase: pgi (HSISS4_00144).
  alpha-D-Glucose 6-phosphate <=> beta-D-Fructose 6-phosphate (R02740, EC 5.3.1.9). Catalysed by glucose-6-phosphate isomerase: pgi.
  alpha-D-Glucose 6-phosphate <=> D-Fructose 6-phosphate (R13199, EC 5.3.1.9). Catalysed by glucose-6-phosphate isomerase: pgi.
  D-Glucose 1-phosphate <=> D-Glucose 6-phosphate (R08639, EC 5.4.2.2). Catalysed by phosphoglucomutase: pgmA.
  D-Glucose 6-phosphate <=> D-Glucose. ATP + D-Glucose <=> ADP + D-Glucose 6-phosphate (R00299, EC 2.7.1.2). Catalysed by glucokinase: glcK (HSISS4_00680).
  D-Glucose 6-phosphate <=> D-Fructose 6-phosphate (R00771, EC 5.3.1.9). Catalysed by glucose-6-phosphate isomerase: pgi.
  1D-myo-Inositol 3-phosphate <=> myo-Inositol. 1D-myo-Inositol 3-phosphate + H2O <=> myo-Inositol + Orthophosphate (R01187, EC 3.1.3.25). Catalysed by myo-inositol-1(or 4)-monophosphatase: suhB (HSISS4_00941).
  Starch <=> D-Glucose 1-phosphate. Starch + Orthophosphate <=> Amylose + D-Glucose 1-phosphate (R02111, EC 2.4.1.1). Catalysed by glycogen phosphorylase: glgP1 (HSISS4_00929), glgP2 (HSISS4_01334); 4-alpha-glucanotransferase: malQ (HSISS4_00928); pullulanase: HSISS4_01339.
  Starch <=> Maltose + Dextrin. Starch <=> Dextrin + Maltose (R02112, EC 3.2.1.1). Catalysed by alpha-amylase: amyL2 (HSISS4_01438).
  Maltodextrin <=> Maltose. Maltodextrin + H2O <=> Maltose (R11262, EC 3.2.1.1). Catalysed by alpha-amylase: amyL2.
  L-Homoserine <=> O-Succinyl-L-homoserine. Succinyl-CoA + L-Homoserine <=> CoA + O-Succinyl-L-homoserine (R01777, EC 2.3.1.46). Catalysed by homoserine O-succinyltransferase/O-acetyltransferase: metA (HSISS4_00767).
  O-Succinyl-L-homoserine <=> Succinate + L-Cystathionine. O-Succinyl-L-homoserine + L-Cysteine <=> L-Cystathionine + Succinate (R03260, EC 2.5.1.48). Catalysed by cystathionine gamma-synthase: metB1 (HSISS4_00279).
  L-Threonine <=> 2-Oxobutanoate. L-Threonine <=> 2-Oxobutanoate + Ammonia (R00996, EC 4.3.1.19). Catalysed by threonine dehydratase: ilvA.
  Fe-coproporphyrin III <=> Coproporphyrin III. Fe-coproporphyrin III + 2 H+ <=> Coproporphyrin III + Fe2+ (R11329, EC 4.99.1.9). Catalysed by protoporphyrin/coproporphyrin ferrochelatase: HSISS4_00994.
  Aminofructose 6-phosphate <=> Iminoerythrose 4-phosphate. Aminofructose 6-phosphate + D-Ribose 5-phosphate <=> Iminoerythrose 4-phosphate + Sedoheptulose 7-phosphate (R06590, EC 2.2.1.1). Catalysed by transketolase: tkt.
  AMP <=> ADP. ATP + AMP <=> 2 ADP (R00127, EC 2.7.4.3). Catalysed by adenylate kinase: adk (HSISS4_01802).
  IMP <=> 1-(5'-Phosphoribosyl)-5-formamido-4-imidazolecarboxamide. IMP + H2O <=> 1-(5'-Phosphoribosyl)-5-formamido-4-imidazolecarboxamide (R01127, EC 3.5.4.10). Catalysed by phosphoribosylaminoimidazolecarboxamide formyltransferase / IMP cyclohydrolase: purH (HSISS4_00027).
  IMP <=> Xanthosine 5'-phosphate. IMP + NAD+ + H2O <=> Xanthosine 5'-phosphate + NADH + H+ (R01130, EC 1.1.1.205). Catalysed by IMP dehydrogenase: guaB (HSISS4_01894).
  Xanthosine 5'-phosphate <=> Xanthine. Xanthosine 5'-phosphate + Diphosphate <=> Xanthine + 5-Phospho-alpha-D-ribose 1-diphosphate (R02142, EC 2.4.2.22, 2.4.2.8). Catalysed by hypoxanthine phosphoribosyltransferase: hpt (HSISS4_00012); xanthine phosphoribosyltransferase: xpt (HSISS4_01195).
  Xanthosine 5'-phosphate <=> Xanthosine. Xanthosine 5'-phosphate + H2O <=> Xanthosine + Orthophosphate (R02719, EC 3.1.3.5). Catalysed by 2',3'-cyclic-nucleotide 2'-phosphodiesterase / 3'-nucleotidase / 5'-nucleotidase: HSISS4_00956.
  Xanthosine <=> Xanthine. Xanthosine + Orthophosphate <=> Xanthine + alpha-D-Ribose 1-phosphate (R02297, EC 2.4.2.1). Catalysed by purine-nucleoside phosphorylase: punA (HSISS4_00874); purine-nucleoside phosphorylase: deoD (HSISS4_00877).
  L-Asparagine <=> L-Aspartate. ATP + L-Aspartate + Ammonia <=> AMP + Diphosphate + L-Asparagine (R00483, EC 6.3.1.1). Catalysed by aspartate--ammonia ligase: asnA (HSISS4_00303).
  L-Asparagine <=> L-Aspartate. L-Asparagine + H2O <=> L-Aspartate + Ammonia (R00485, EC 3.5.1.1). Catalysed by L-asparaginase: ansB (HSISS4_01625).
  (S)-Lactate <=> Pyruvate. (S)-Lactate + NAD+ <=> Pyruvate + NADH + H+ (R00703, EC 1.1.1.27). Catalysed by L-lactate dehydrogenase: hdhL (HSISS4_00561), ldh (HSISS4_01135).
  Ethanol <=> Acetaldehyde. Ethanol + NAD+ <=> Acetaldehyde + NADH + H+ (R00754, EC 1.1.1.1). Catalysed by acetaldehyde dehydrogenase / alcohol dehydrogenase: HSISS4_01783; alcohol dehydrogenase, propanol-preferring: HSISS4_01053.
  5-Phosphoribosylamine <=> 5-Phospho-alpha-D-ribose 1-diphosphate. 5-Phosphoribosylamine + Diphosphate + L-Glutamate <=> L-Glutamine + 5-Phospho-alpha-D-ribose 1-diphosphate + H2O (R01072, EC 2.4.2.14). Catalysed by amidophosphoribosyltransferase: purF (HSISS4_00024).
  L-Leucine <=> 4-Methyl-2-oxopentanoate. L-Leucine + 2-Oxoglutarate <=> 4-Methyl-2-oxopentanoate + L-Glutamate (R01090, EC 2.6.1.42). Catalysed by branched-chain amino acid aminotransferase: bcaT.
  alpha-D-Glucose <=> beta-D-Glucose (R01602, EC 5.1.3.3). Catalysed by aldose 1-epimerase: galM (HSISS4_01239).
  beta-D-Glucose <=> beta-D-Glucose 6-phosphate. ATP + beta-D-Glucose <=> ADP + beta-D-Glucose 6-phosphate (R01600, EC 2.7.1.2). Catalysed by glucokinase: glcK.
  Apo-[acyl-carrier protein] <=> Acyl-carrier protein. CoA + Apo-[acyl-carrier protein] <=> Adenosine 3',5'-bisphosphate + Acyl-carrier protein (R01625, EC 2.7.8.7). Catalysed by holo-[acyl-carrier protein] synthase: acpS (HSISS4_01634).
  alpha-D-Glucose <=> alpha-D-Glucose 6-phosphate. ATP + alpha-D-Glucose <=> ADP + alpha-D-Glucose 6-phosphate (R01786, EC 2.7.1.2). Catalysed by glucokinase: glcK.
  N-Acetylornithine <=> N-Acetyl-L-glutamate 5-semialdehyde. N-Acetylornithine + 2-Oxoglutarate <=> N-Acetyl-L-glutamate 5-semialdehyde + L-Glutamate (R02283, EC 2.6.1.11). Catalysed by acetylornithine/N-succinyldiaminopimelate aminotransferase: argD (HSISS4_00387).
  N6-Acetyl-LL-2,6-diaminoheptanedioate <=> LL-2,6-Diaminoheptanedioate. N6-Acetyl-LL-2,6-diaminoheptanedioate + H2O <=> Acetate + LL-2,6-Diaminoheptanedioate (R02733, EC 3.5.1.47). Catalysed by N-acetyldiaminopimelate deacetylase: hipO3 (HSISS4_01738).
  (R,R)-Butane-2,3-diol <=> (R)-Acetoin. (R,R)-Butane-2,3-diol + NAD+ <=> (R)-Acetoin + NADH + H+ (R02946, EC 1.1.1.4). Catalysed by (R,R)-butanediol dehydrogenase / meso-butanediol dehydrogenase / diacetyl reductase: adhB2 (HSISS4_01535); meso-butanediol dehydrogenase / (S,S)-butanediol dehydrogenase / diacetyl reductase: HSISS4_01030.
  (S,S)-Butane-2,3-diol <=> (S)-Acetoin. (S,S)-Butane-2,3-diol + NAD+ <=> (S)-Acetoin + NADH + H+ (R03707, EC 1.1.1.76). Catalysed by meso-butanediol dehydrogenase / (S,S)-butanediol dehydrogenase / diacetyl reductase: HSISS4_01030.
  5-Phosphoribosylamine <=> 5'-Phosphoribosylglycinamide. ATP + 5-Phosphoribosylamine + Glycine <=> ADP + Orthophosphate + 5'-Phosphoribosylglycinamide (R04144, EC 6.3.4.13). Catalysed by phosphoribosylamine---glycine ligase: purD (HSISS4_00030).
  5'-Phosphoribosylglycinamide <=> 5'-Phosphoribosyl-N-formylglycinamide. 10-Formyltetrahydrofolate + 5'-Phosphoribosylglycinamide <=> Tetrahydrofolate + 5'-Phosphoribosyl-N-formylglycinamide (R04325, EC 2.1.2.2). Catalysed by phosphoribosylglycinamide formyltransferase 1: purN (HSISS4_00026).
  5'-Phosphoribosyl-N-formylglycinamide <=> 2-(Formamido)-N1-(5'-phosphoribosyl)acetamidine. ATP + 5'-Phosphoribosyl-N-formylglycinamide + L-Glutamine + H2O <=> ADP + Orthophosphate + 2-(Formamido)-N1-(5'-phosphoribosyl)acetamidine + L-Glutamate (R04463, EC 6.3.5.3). Catalysed by phosphoribosylformylglycinamidine synthase: purL (HSISS4_00023).
  2-(Formamido)-N1-(5'-phosphoribosyl)acetamidine <=> Aminoimidazole ribotide. ATP + 2-(Formamido)-N1-(5'-phosphoribosyl)acetamidine <=> ADP + Orthophosphate + Aminoimidazole ribotide (R04208, EC 6.3.3.1). Catalysed by phosphoribosylformylglycinamidine cyclo-ligase: purM (HSISS4_00025).
  Aminoimidazole ribotide <=> 5-Carboxyamino-1-(5-phospho-D-ribosyl)imidazole. ATP + Aminoimidazole ribotide + HCO3- <=> ADP + Orthophosphate + 5-Carboxyamino-1-(5-phospho-D-ribosyl)imidazole (R07404, EC 6.3.4.18). Catalysed by 5-(carboxyamino)imidazole ribonucleotide synthase: purK (HSISS4_00032).
  5-Carboxyamino-1-(5-phospho-D-ribosyl)imidazole <=> 1-(5-Phospho-D-ribosyl)-5-amino-4-imidazolecarboxylate (R07405, EC 5.4.99.18). Catalysed by 5-(carboxyamino)imidazole ribonucleotide mutase: purE (HSISS4_00031).
  1-(5-Phospho-D-ribosyl)-5-amino-4-imidazolecarboxylate <=> 1-(5'-Phosphoribosyl)-5-amino-4-(N-succinocarboxamide)-imidazole. ATP + 1-(5-Phospho-D-ribosyl)-5-amino-4-imidazolecarboxylate + L-Aspartate <=> ADP + Orthophosphate + 1-(5'-Phosphoribosyl)-5-amino-4-(N-succinocarboxamide)-imidazole (R04591, EC 6.3.2.6). Catalysed by phosphoribosylaminoimidazole-succinocarboxamide synthase: purC (HSISS4_00022).
  1-(5'-Phosphoribosyl)-5-amino-4-(N-succinocarboxamide)-imidazole <=> 1-(5'-Phosphoribosyl)-5-amino-4-imidazolecarboxamide. 1-(5'-Phosphoribosyl)-5-amino-4-(N-succinocarboxamide)-imidazole <=> Fumarate + 1-(5'-Phosphoribosyl)-5-amino-4-imidazolecarboxamide (R04559, EC 4.3.2.2). Catalysed by adenylosuccinate lyase: purB1 (HSISS4_00035).
  1-(5'-Phosphoribosyl)-5-amino-4-imidazolecarboxamide <=> 1-(5'-Phosphoribosyl)-5-formamido-4-imidazolecarboxamide. 10-Formyltetrahydrofolate + 1-(5'-Phosphoribosyl)-5-amino-4-imidazolecarboxamide <=> Tetrahydrofolate + 1-(5'-Phosphoribosyl)-5-formamido-4-imidazolecarboxamide (R04560, EC 2.1.2.3). Catalysed by phosphoribosylaminoimidazolecarboxamide formyltransferase / IMP cyclohydrolase: purH.
  N6-Acetyl-LL-2,6-diaminoheptanedioate <=> N-Acetyl-L-2-amino-6-oxopimelate. N6-Acetyl-LL-2,6-diaminoheptanedioate + 2-Oxoglutarate <=> N-Acetyl-L-2-amino-6-oxopimelate + L-Glutamate (R04467, EC 2.6.1.-). Catalysed by aminotransferase: araT (HSISS4_00018).
  meso-2,3-Butanediol <=> (S)-Acetoin. meso-2,3-Butanediol + NAD+ <=> (S)-Acetoin + NADH + H+ (R10504, EC 1.1.1.-). Catalysed by (R,R)-butanediol dehydrogenase / meso-butanediol dehydrogenase / diacetyl reductase: adhB2.
  meso-2,3-Butanediol <=> (R)-Acetoin. meso-2,3-Butanediol + NAD+ <=> (R)-Acetoin + NADH + H+ (R10505, EC 1.1.1.-). Catalysed by meso-butanediol dehydrogenase / (S,S)-butanediol dehydrogenase / diacetyl reductase: HSISS4_01030.
  Links Sinigrin and Sinigrin-6-phosphate. Sinigrin + Protein N(pi)-phospho-L-histidine <=> Sinigrin-6-phosphate + Protein histidine (R13791, EC 2.7.1.-). Catalysed by beta-glucoside PTS system EIICBA component: HSISS4_00430.
  UDP-glucose <=> D-Glucose 1-phosphate. UTP + D-Glucose 1-phosphate <=> Diphosphate + UDP-glucose (R00289, EC 2.7.7.9). Catalysed by UTP--glucose-1-phosphate uridylyltransferase: galU (HSISS4_01735).
  D-Fructose <=> D-Fructose 6-phosphate. ATP + D-Fructose <=> ADP + D-Fructose 6-phosphate (R00760, EC 2.7.1.4). Catalysed by fructokinase: scrK (HSISS4_01640).
  Sucrose <=> D-Fructose. Sucrose + H2O <=> D-Fructose + D-Glucose (R00801, EC 3.2.1.26). Catalysed by beta-fructofuranosidase: scrB2 (HSISS4_01642).
  Enzyme N6-(dihydrolipoyl)lysine + NAD+ <=> Enzyme N6-(lipoyl)lysine + NADH + H+ (R07618, EC 1.8.1.4). Catalysed by dihydrolipoyl dehydrogenase: acoL1, acoL2.
  Sinigrin-6-phosphate + H2O <=> Allyl isothiocyanate + Sulfate + D-Glucose 6-phosphate (R13792, EC 3.2.1.86). Catalysed by 6-phospho-beta-glucosidase: HSISS4_00899, HSISS4_01546.

## Other genes on the map
  plsX (HSISS4_00020): Phosphate:acyl-ACP acyltransferase PlsX [K03621; EC 2.3.1.274]

This pathway is Biosynthesis of secondary metabolites - Streptococcus salivarius HSISS4.
KEGG pathway ssah01110

## Modules complete in this genome
  Valine/isoleucine biosynthesis, pyruvate => valine / 2-oxobutanoate => isoleucine (M00019)
  Cysteine biosynthesis, serine => cysteine (M00021)
  Tryptophan biosynthesis, chorismate => tryptophan (M00023)
  C10-C20 isoprenoid biosynthesis, bacteria (M00364)
  Histidine biosynthesis, PRPP => histidine (M00026)
  Threonine biosynthesis, aspartate => homoserine => threonine (M00018)
  Leucine biosynthesis, 2-oxoisovalerate => 2-oxoisocaproate (M00432)
  dTDP-L-Rha biosynthesis, Glc-1P => dTDP-L-Rha (M00793)
